Sulfur metabolism in Phaeobacter gallaeciensis DSM 26640
Subsystem of KBase model GCF_000511385.1, a genome-scale metabolic model of Phaeobacter gallaeciensis DSM 26640. It holds 4 reactions and 3 genes.
The model file names no subsystems; reactions are grouped by the subsystem or pathway that their identifiers have in BiGG, VMH, KEGG or MetaCyc, so a group may be only a fragment of its pathway.

1. AMP,sulfite:thioredoxin-disulfide oxidoreductase(adenosine-5'-phosphosulfate-forming) (rxn05256_c0), EC 1.8.4.10
   APS + trdrd => AMP + H+ + Sulfite + trdox  (cytosol)
   Genes: GAL_RS06460
   KEGG R07176

2. hydrogen-sulfide:NADP+ oxidoreductase (rxn00623_c0), EC 1.8.1.2, 1.8.2.2
   3 H2O + 3 NADP + H2S <=> 3 NADPH + 3 H+ + Sulfite  (cytosol)
   Genes: GAL_RS06465
   KEGG R00858

3. adenosine 3',5'-bisphosphate,sulfite:oxidized-thioredoxin oxidoreductase (3'-phosphoadenosine-5'-phosphosulfate -forming) (rxn05239_c0), EC 1.8.4.8
   3-phosphoadenylylsulfate + trdrd => Adenosine 3-5-bisphosphate + H+ + Sulfite + trdox  (cytosol)
   Genes: GAL_RS06460
   KEGG R02021

4. FMNH2-dependent monooxygenase (methanesulfonate) (rxn08468_c0), EC 1.14.14.34
   O2 + FMNH2 + methanesulfonate => H2O + FMN + Formaldehyde + H+ + Sulfite  (cytosol)
   Genes: GAL_RS09870